# Cardiolipin Biosynthesis CL(a-13:0/a-13:0/19:0/21:0) (SMP0349797)

Organism: Homo sapiens
Category: Metabolite Pathway / Metabolic

## Summary
Cardiolipin (CL) is an important component of the inner mitochondrial membrane where it constitutes about 20% of the total lipid composition. It is essential for the optimal function of numerous enzymes that are involved in mitochondrial energy metabolism (Wikipedia). Cardiolipin biosynthesis occurs mainly in the mitochondria, but there also exists an alternative synthesis route for CDP-diacylglycerol that takes place in the endoplasmic reticulum. This second route may supplement this pathway. All membrane-localized enzymes are coloured dark green in the image. First, dihydroxyacetone phosphate (or glycerone phosphate) from glycolysis is used by the cytosolic enzyme glycerol-3-phosphate dehydrogenase [NAD(+)] to synthesize sn-glycerol 3-phosphate. Second, the mitochondrial outer membrane enzyme glycerol-3-phosphate acyltransferase esterifies an acyl-group to the sn-1 position of sn-glycerol 3-phosphate to form 1-acyl-sn-glycerol 3-phosphate (lysophosphatidic acid or LPA). Third, the enzyme 1-acyl-sn-glycerol-3-phosphate acyltransferase converts LPA into phosphatidic acid (PA or 1,2-diacyl-sn-glycerol 3-phosphate) by esterifying an acyl-group to the sn-2 position of the glycerol backbone. PA is then transferred to the inner mitochondrial membrane to continue cardiolipin synthesis. Fourth, magnesium-dependent phosphatidate cytidylyltransferase catalyzes the conversion of PA into CDP-diacylglycerol. Fifth, CDP-diacylglycerol--glycerol-3-phosphate 3-phosphatidyltransferase synthesizes phosphatidylglycerophosphate (PGP). Sixth, phosphatidylglycerophosphatase and protein-tyrosine phosphatase dephosphorylates PGP to form phosphatidylglycerol (PG). Last, cardiolipin synthase catalyzes the synthesis of cardiolipin by transferring a phosphatidyl group from a second CDP-diacylglycerol to PG. It requires a divalent metal cation cofactor.

## Reactions among these elements
1. Dihydroxyacetone phosphate + NADH => Glycerol 3-phosphate + NAD; enzyme: Glycerol-3-phosphate dehydrogenase [NAD(+)], cytoplasmic (GPD1)
2. Anteisotridecanoyl-CoA + Glycerol 3-phosphate => Coenzyme A + LysoPA(a-13:0/0:0); enzyme: Glycerol-3-phosphate acyltransferase (GPAM)
3. LysoPA(a-13:0/0:0) + Anteisotridecanoyl-CoA => PA(a-13:0/a-13:0) + Coenzyme A; enzyme: 1-Acyl-sn-glycerol-3-phosphate acyltransferase epsilon (AGPAT5)
4. Cytidine triphosphate + PA(a-13:0/a-13:0) => Pyrophosphate + CDP-DG(a-13:0/a-13:0); enzyme: Phosphatidate cytidylyltransferase 2 (CDS2)
5. CDP-DG(a-13:0/a-13:0) + Glycerol 3-phosphate => PGP(a-13:0/a-13:0) + Cytidine monophosphate; enzyme: CDP-diacylglycerol--glycerol-3-phosphate 3-phosphatidyltransferase, mitochondrial (PGS1)

## Proteins
Glycerol-3-phosphate dehydrogenase [NAD(+)], cytoplasmic (GPD1, P21695); 1-Acyl-sn-glycerol-3-phosphate acyltransferase epsilon (AGPAT5, Q9NUQ2); Phosphatidate cytidylyltransferase 2 (CDS2, O95674); CDP-diacylglycerol--glycerol-3-phosphate 3-phosphatidyltransferase, mitochondrial (PGS1, Q32NB8); Phosphatidylglycerophosphatase and protein-tyrosine phosphatase 1 (PTPMT1, Q8WUK0); Cardiolipin synthase (CRLS1, Q9UJA2); Glycerol-3-phosphate acyltransferase

## Genes in the diagram
GPAM

## Metabolites
Anteisotridecanoyl-CoA; CDP-DG(a-13:0/a-13:0); Coenzyme A; Cytidine monophosphate; Cytidine triphosphate; Dihydroxyacetone phosphate; Glycerol 3-phosphate; Hydrogen Ion; LysoPA(a-13:0/0:0); NAD; NADH; PA(a-13:0/a-13:0); PG(16:0/16:0); PGP(a-13:0/a-13:0); Phosphate; Pyrophosphate; Water

## References
PMID 16678169, PMID 21173190, PMID 22409430, PMID 18238778, PMID 24549054, PMID 7772607, PMID 14702039, PMID 17974005